Organism: Bos taurus
Category: Metabolite Pathway / Metabolic
Propagated by homology from SMP0016099

## Reactions among these elements
1. Dihydroxyacetone phosphate + NADH => Glycerol 3-phosphate + NAD; enzyme: Glycerol-3-phosphate dehydrogenase [NAD(+)], cytoplasmic (GPD1)
2. Linoleoyl-CoA + Glycerol 3-phosphate => Coenzyme A + LysoPA(18:2(9Z,12Z)/0:0); enzyme: Glycerol-3-phosphate acyltransferase (GNPAT), glycerol-3-phosphate acyltransferase
3. LysoPA(18:2(9Z,12Z)/0:0) + Oleoyl-CoA => Coenzyme A + PA(18:2(9Z,12Z)/18:1(9Z)); enzyme: 1-Acyl-sn-glycerol-3-phosphate acyltransferase
4. PA(18:2(9Z,12Z)/18:1(9Z)) + Water => DG(18:2(9Z,12Z)/18:1(9Z)/0:0) + Phosphate; enzyme: Phosphatidate phosphatase
5. DG(18:2(9Z,12Z)/18:1(9Z)/0:0) + Adrenoyl-CoA => TG(18:2(9Z,12Z)/18:1(9Z)/22:4(7Z,10Z,13Z,16Z))[iso6] + Coenzyme A; enzyme: Diacylglycerol O-acyltransferase

## Proteins
Glycerol-3-phosphate dehydrogenase [NAD(+)], cytoplasmic (GPD1, Q5EA88)

## Metabolites
Adrenoyl-CoA; Coenzyme A; DG(18:2(9Z,12Z)/18:1(9Z)/0:0); Dihydroxyacetone phosphate; Glycerol 3-phosphate; Hydrogen Ion; Linoleoyl-CoA; LysoPA(18:2(9Z,12Z)/0:0); NAD; NADH; Oleoyl-CoA; PA(18:2(9Z,12Z)/18:1(9Z)); Phosphate; TG(18:2(9Z,12Z)/18:1(9Z)/22:4(7Z,10Z,13Z,16Z))[iso6]; Water

## Description
A triglyceride (TG, triacylglycerol, TAG, or triacylglyceride) is an ester derived from glycerol and three fatty acids. Triglycerides are the main constituents of body fat in humans and other animals, as well as vegetable fat. They are also present in the blood to enable the bidirectional transference of adipose fat and blood glucose from the liver, and are a major component of human skin oils. (Wikipedia) De novo biosynthesis of triglycerides is also known as the phosphatidic acid pathway, and it is mainly associated with the liver and adipose tissue. All membrane-localized enzymes are coloured dark green in the image. First, dihydroxyacetone phosphate (or glycerone phosphate) from glycolysis is used by the cytosolic enzyme glycerol-3-phosphate dehydrogenase [NAD(+)] to synthesize sn-glycerol 3-phosphate. Second, the mitochondrial outer membrane enzyme glycerol-3-phosphate acyltransferase esterifies an acyl-group to the sn-1 position of sn-glycerol 3-phosphate to form 1-acyl-sn-glycerol 3-phosphate (lysophosphatidic acid or LPA). The next three steps are localized to the endoplasmic reticulum membrane. The enzyme 1-acyl-sn-glycerol-3-phosphate acyltransferase converts LPA into phosphatidic acid (1,2-diacyl-sn-glycerol 3-phosphate) by esterifying an acyl-group to the sn-2 position of the glycerol backbone. Next, magnesium-dependent phosphatidate phosphatase catalyzes the conversion of phosphatidic acid into diacylglycerol. Last, the enzyme diacylglycerol O-acyltransferase synthesizes triacylglycerol from diacylglycerol and a fatty acyl-CoA.

## References
PMID 16305752, PMID 16276094, PMID 11860120, PMID 19393038, PMID 11827942, PMID 12077321

Pathway: De Novo Triacylglycerol Biosynthesis TG(18:2(9Z,12Z)/18:1(9Z)/22:4(7Z,10Z,13Z,16Z)) (SMP0151001)